eciSM966 (ecModels, model): Tyrosine metabolism
Organism: an organism that the file does not name
60 reactions and 14 genes.

1. 4-Hydroxyphenylacetaldehyde:NAD+ oxidoreductase (r_0776), EC 1.2.1.5, 1.2.1.29, 1.2.1.53
   4-hydroxyphenylacetaldehyde + H2O + NAD → 4-hydroxyphenylacetate + H+ + NADH  (cytoplasm)
   Genes: ALD2 [KLMA_20673] or ALD4 [KLMA_50012] or ALD5 [KLMA_40404] or ALD6 [KLMA_10742] or aldA [KLMA_20672]

2. 4-Hydroxyphenylacetaldehyde:NAD+ oxidoreductase (reversible) (r_0776_REV), EC 1.2.1.5, 1.2.1.29, 1.2.1.53
   4-hydroxyphenylacetate + H+ + NADH → 4-hydroxyphenylacetaldehyde + H2O + NAD  (cytoplasm)
   Genes: ALD2 [KLMA_20673] or ALD4 [KLMA_50012] or ALD5 [KLMA_40404] or ALD6 [KLMA_10742] or aldA [KLMA_20672]

3. 4-Hydroxyphenylacetaldehyde:NADP+ oxidoreductase (r_0778), EC 1.2.1.5
   4-hydroxyphenylacetaldehyde + H2O + NADP(+) → 4-hydroxyphenylacetate + H+ + NADPH  (cytoplasm)
   Genes: ALD2 [KLMA_20673] or ALD4 [KLMA_50012] or ALD5 [KLMA_40404] or ALD6 [KLMA_10742] or aldA [KLMA_20672]

4. 4-Hydroxyphenylacetaldehyde:NADP+ oxidoreductase (reversible) (r_0778_REV), EC 1.2.1.5
   4-hydroxyphenylacetate + H+ + NADPH → 4-hydroxyphenylacetaldehyde + H2O + NADP(+)  (cytoplasm)
   Genes: ALD2 [KLMA_20673] or ALD4 [KLMA_50012] or ALD5 [KLMA_40404] or ALD6 [KLMA_10742] or aldA [KLMA_20672]

5. 3,4-Dihydroxyphenylacetaldehyde:NADP+ oxidoreductase (r_0782), EC 1.2.1.5
   3,4-dihydroxyphenylacetaldehyde + H2O + NADP(+) → 3,4-dihydroxyphenylacetate + H+ + NADPH  (cytoplasm)
   Genes: ALD2 [KLMA_20673] or ALD4 [KLMA_50012] or ALD5 [KLMA_40404] or ALD6 [KLMA_10742] or aldA [KLMA_20672]

6. 3,4-Dihydroxyphenylacetaldehyde:NAD+ oxidoreductase (reversible) (r_0780_REV), EC 1.2.1.5, 1.2.1.29
   3,4-dihydroxyphenylacetate + H+ + NADH → 3,4-dihydroxyphenylacetaldehyde + H2O + NAD  (cytoplasm)
   Genes: ALD2 [KLMA_20673] or ALD4 [KLMA_50012] or ALD5 [KLMA_40404] or ALD6 [KLMA_10742] or aldA [KLMA_20672]

7. 3,4-Dihydroxyphenylacetaldehyde:NAD+ oxidoreductase (r_0780), EC 1.2.1.5, 1.2.1.29
   3,4-dihydroxyphenylacetaldehyde + H2O + NAD → 3,4-dihydroxyphenylacetate + H+ + NADH  (cytoplasm)
   Genes: ALD2 [KLMA_20673] or ALD4 [KLMA_50012] or ALD5 [KLMA_40404] or ALD6 [KLMA_10742] or aldA [KLMA_20672]

8. 3,4-Dihydroxyphenylacetaldehyde:NADP+ oxidoreductase (reversible) (r_0782_REV), EC 1.2.1.5
   3,4-dihydroxyphenylacetate + H+ + NADPH → 3,4-dihydroxyphenylacetaldehyde + H2O + NADP(+)  (cytoplasm)
   Genes: ALD2 [KLMA_20673] or ALD4 [KLMA_50012] or ALD5 [KLMA_40404] or ALD6 [KLMA_10742] or aldA [KLMA_20672]

9. 3,4-Dihydroxymandelaldehyde:NADP+ oxidoreductase (r_0788), EC 1.2.1.5
   3,4-dihydroxymandelaldehyde + H2O + NADP(+) → 3,4-dihydroxymandelate + H+ + NADPH  (cytoplasm)
   Genes: ALD2 [KLMA_20673] or ALD4 [KLMA_50012] or ALD5 [KLMA_40404] or ALD6 [KLMA_10742] or aldA [KLMA_20672]

10. 3,4-Dihydroxymandelaldehyde:NAD+ oxidoreductase (reversible) (r_0786_REV), EC 1.2.1.5
   3,4-dihydroxymandelate + H+ + NADH → 3,4-dihydroxymandelaldehyde + H2O + NAD  (cytoplasm)
   Genes: ALD2 [KLMA_20673] or ALD4 [KLMA_50012] or ALD5 [KLMA_40404] or ALD6 [KLMA_10742] or aldA [KLMA_20672]

11. 3,4-Dihydroxymandelaldehyde:NAD+ oxidoreductase (r_0786), EC 1.2.1.5
   3,4-dihydroxymandelaldehyde + H2O + NAD → 3,4-dihydroxymandelate + H+ + NADH  (cytoplasm)
   Genes: ALD2 [KLMA_20673] or ALD4 [KLMA_50012] or ALD5 [KLMA_40404] or ALD6 [KLMA_10742] or aldA [KLMA_20672]

12. 3,4-Dihydroxymandelaldehyde:NADP+ oxidoreductase (reversible) (r_0788_REV), EC 1.2.1.5
   3,4-dihydroxymandelate + H+ + NADPH → 3,4-dihydroxymandelaldehyde + H2O + NADP(+)  (cytoplasm)
   Genes: ALD2 [KLMA_20673] or ALD4 [KLMA_50012] or ALD5 [KLMA_40404] or ALD6 [KLMA_10742] or aldA [KLMA_20672]

13. 3-Methoxy-4-hydroxyphenylacetaldehyde:NADP+ oxidoreductase (r_0792), EC 1.2.1.5
   3-methoxy-4-hydroxyphenylacetaldehyde + H2O + NADP(+) → H+ + homovanillate + NADPH  (cytoplasm)
   Genes: ALD2 [KLMA_20673] or ALD4 [KLMA_50012] or ALD5 [KLMA_40404] or ALD6 [KLMA_10742] or aldA [KLMA_20672]

14. 3-Methoxy-4-hydroxyphenylacetaldehyde:NAD+ oxidoreductase (reversible) (r_0790_REV), EC 1.2.1.5
   H+ + homovanillate + NADH → 3-methoxy-4-hydroxyphenylacetaldehyde + H2O + NAD  (cytoplasm)
   Genes: ALD2 [KLMA_20673] or ALD4 [KLMA_50012] or ALD5 [KLMA_40404] or ALD6 [KLMA_10742] or aldA [KLMA_20672]

15. 3-Methoxy-4-hydroxyphenylacetaldehyde:NAD+ oxidoreductase (r_0790), EC 1.2.1.5
   3-methoxy-4-hydroxyphenylacetaldehyde + H2O + NAD → H+ + homovanillate + NADH  (cytoplasm)
   Genes: ALD2 [KLMA_20673] or ALD4 [KLMA_50012] or ALD5 [KLMA_40404] or ALD6 [KLMA_10742] or aldA [KLMA_20672]

16. 3-Methoxy-4-hydroxyphenylacetaldehyde:NADP+ oxidoreductase (reversible) (r_0792_REV), EC 1.2.1.5
   H+ + homovanillate + NADPH → 3-methoxy-4-hydroxyphenylacetaldehyde + H2O + NADP(+)  (cytoplasm)
   Genes: ALD2 [KLMA_20673] or ALD4 [KLMA_50012] or ALD5 [KLMA_40404] or ALD6 [KLMA_10742] or aldA [KLMA_20672]

17. 3-Methoxy-4-hydroxyphenylglycolaldehyde:NADP+ oxidoreductase (r_0796), EC 1.2.1.5
   3-methoxy-4-hydroxyphenylglycolaldehyde + H2O + NADP(+) → 3-methoxy-4-hydroxymandelate + H+ + NADPH  (cytoplasm)
   Genes: ALD2 [KLMA_20673] or ALD4 [KLMA_50012] or ALD5 [KLMA_40404] or ALD6 [KLMA_10742] or aldA [KLMA_20672]

18. 3-Methoxy-4-hydroxyphenylglycolaldehyde:NAD+ oxidoreductase (reversible) (r_0794_REV), EC 1.2.1.5
   3-methoxy-4-hydroxymandelate + H+ + NADH → 3-methoxy-4-hydroxyphenylglycolaldehyde + H2O + NAD  (cytoplasm)
   Genes: ALD2 [KLMA_20673] or ALD4 [KLMA_50012] or ALD5 [KLMA_40404] or ALD6 [KLMA_10742] or aldA [KLMA_20672]

19. 3-Methoxy-4-hydroxyphenylglycolaldehyde:NAD+ oxidoreductase (r_0794), EC 1.2.1.5
   3-methoxy-4-hydroxyphenylglycolaldehyde + H2O + NAD → 3-methoxy-4-hydroxymandelate + H+ + NADH  (cytoplasm)
   Genes: ALD2 [KLMA_20673] or ALD4 [KLMA_50012] or ALD5 [KLMA_40404] or ALD6 [KLMA_10742] or aldA [KLMA_20672]

20. 3-Methoxy-4-hydroxyphenylglycolaldehyde:NADP+ oxidoreductase (reversible) (r_0796_REV), EC 1.2.1.5
   3-methoxy-4-hydroxymandelate + H+ + NADPH → 3-methoxy-4-hydroxyphenylglycolaldehyde + H2O + NADP(+)  (cytoplasm)
   Genes: ALD2 [KLMA_20673] or ALD4 [KLMA_50012] or ALD5 [KLMA_40404] or ALD6 [KLMA_10742] or aldA [KLMA_20672]

21. 3,4-dihydroxyphenylethyleneglycol:NAD+ oxidoreductase (reversible) (arm) (arm_r_0785_REV)
   3,4-dihydroxymandelaldehyde + H+ + NADH → pmet_r_0785_REV  (cytoplasm)
   Genes: ADH1 [KLMA_40102] or ADH2 [KLMA_40220] or ADH3 [KLMA_80306] or ADH4 [KLMA_20158] or ADH4a [KLMA_20005] or SFA1 [KLMA_50315] or adh [KLMA_40624]

22. 3,4-dihydroxyphenylethyleneglycol:NAD+ oxidoreductase (reversible) (No1) (r_0785_REVNo1)
   8.0515e-06 prot_W0TBC6 + pmet_r_0785_REV → 3,4-dihydroxyphenylethyleneglycol + NAD  (cytoplasm)
   Genes: ADH1 [KLMA_40102]

23. 3,4-dihydroxyphenylethyleneglycol:NAD+ oxidoreductase (arm) (arm_r_0785)
   3,4-dihydroxyphenylethyleneglycol + NAD → pmet_r_0785  (cytoplasm)
   Genes: ADH1 [KLMA_40102] or ADH2 [KLMA_40220] or ADH3 [KLMA_80306] or ADH4 [KLMA_20158] or ADH4a [KLMA_20005] or SFA1 [KLMA_50315] or adh [KLMA_40624]

24. 3,4-dihydroxyphenylethyleneglycol:NAD+ oxidoreductase (No1) (r_0785No1)
   9.8155e-07 prot_W0TBC6 + pmet_r_0785 → 3,4-dihydroxymandelaldehyde + H+ + NADH  (cytoplasm)
   Genes: ADH1 [KLMA_40102]

25. 3,4-dihydroxyphenylethyleneglycol:NAD+ oxidoreductase (No2) (r_0785No2)
   9.8155e-07 prot_W0TDP8 + pmet_r_0785 → 3,4-dihydroxymandelaldehyde + H+ + NADH  (cytoplasm)
   Genes: ADH2 [KLMA_40220]

26. 3,4-dihydroxyphenylethyleneglycol:NAD+ oxidoreductase (No3) (r_0785No3)
   9.8155e-07 prot_W0TG45 + pmet_r_0785 → 3,4-dihydroxymandelaldehyde + H+ + NADH  (cytoplasm)
   Genes: ADH3 [KLMA_80306]

27. 3,4-dihydroxyphenylethyleneglycol:NAD+ oxidoreductase (No4) (r_0785No4)
   9.8155e-07 prot_W0T723 + pmet_r_0785 → 3,4-dihydroxymandelaldehyde + H+ + NADH  (cytoplasm)
   Genes: ADH4 [KLMA_20158]

28. 3,4-dihydroxyphenylethyleneglycol:NAD+ oxidoreductase (No5) (r_0785No5)
   9.8155e-07 prot_W0T5Y2 + pmet_r_0785 → 3,4-dihydroxymandelaldehyde + H+ + NADH  (cytoplasm)
   Genes: ADH4a [KLMA_20005]

29. 3,4-dihydroxyphenylethyleneglycol:NAD+ oxidoreductase (No6) (r_0785No6)
   3.1458e-06 prot_W0TFU0 + pmet_r_0785 → 3,4-dihydroxymandelaldehyde + H+ + NADH  (cytoplasm)
   Genes: SFA1 [KLMA_50315]

30. 3,4-dihydroxyphenylethyleneglycol:NAD+ oxidoreductase (No7) (r_0785No7)
   9.8155e-07 prot_W0TC93 + pmet_r_0785 → 3,4-dihydroxymandelaldehyde + H+ + NADH  (cytoplasm)
   Genes: adh [KLMA_40624]

31. 3,4-dihydroxyphenylethyleneglycol:NAD+ oxidoreductase (reversible) (No2) (r_0785_REVNo2)
   8.0515e-06 prot_W0TDP8 + pmet_r_0785_REV → 3,4-dihydroxyphenylethyleneglycol + NAD  (cytoplasm)
   Genes: ADH2 [KLMA_40220]

32. 3,4-dihydroxyphenylethyleneglycol:NAD+ oxidoreductase (reversible) (No3) (r_0785_REVNo3)
   8.0515e-06 prot_W0TG45 + pmet_r_0785_REV → 3,4-dihydroxyphenylethyleneglycol + NAD  (cytoplasm)
   Genes: ADH3 [KLMA_80306]

33. 3,4-dihydroxyphenylethyleneglycol:NAD+ oxidoreductase (reversible) (No4) (r_0785_REVNo4)
   8.0515e-06 prot_W0T723 + pmet_r_0785_REV → 3,4-dihydroxyphenylethyleneglycol + NAD  (cytoplasm)
   Genes: ADH4 [KLMA_20158]

34. 3,4-dihydroxyphenylethyleneglycol:NAD+ oxidoreductase (reversible) (No5) (r_0785_REVNo5)
   3.1281e-05 prot_W0T5Y2 + pmet_r_0785_REV → 3,4-dihydroxyphenylethyleneglycol + NAD  (cytoplasm)
   Genes: ADH4a [KLMA_20005]

35. 3,4-dihydroxyphenylethyleneglycol:NAD+ oxidoreductase (reversible) (No6) (r_0785_REVNo6)
   8.0515e-06 prot_W0TFU0 + pmet_r_0785_REV → 3,4-dihydroxyphenylethyleneglycol + NAD  (cytoplasm)
   Genes: SFA1 [KLMA_50315]

36. 3,4-dihydroxyphenylethyleneglycol:NAD+ oxidoreductase (reversible) (No7) (r_0785_REVNo7)
   8.0515e-06 prot_W0TC93 + pmet_r_0785_REV → 3,4-dihydroxyphenylethyleneglycol + NAD  (cytoplasm)
   Genes: adh [KLMA_40624]

37. 4-Hydroxyphenylacetaldehyde:NAD+ oxidoreductase (r_0777), EC 1.2.1.5, 1.2.1.29, 1.2.1.53
   4-hydroxyphenylacetaldehyde + H2O + NAD → 4-hydroxyphenylacetate + H+ + NADH  (mitochondrion)
   Genes: ALD2 [KLMA_20673] or ALD4 [KLMA_50012] or ALD5 [KLMA_40404] or ALD6 [KLMA_10742] or aldA [KLMA_20672]

38. 4-Hydroxyphenylacetaldehyde:NAD+ oxidoreductase (reversible) (r_0777_REV), EC 1.2.1.5, 1.2.1.29, 1.2.1.53
   4-hydroxyphenylacetate + H+ + NADH → 4-hydroxyphenylacetaldehyde + H2O + NAD  (mitochondrion)
   Genes: ALD2 [KLMA_20673] or ALD4 [KLMA_50012] or ALD5 [KLMA_40404] or ALD6 [KLMA_10742] or aldA [KLMA_20672]

39. 4-Hydroxyphenylacetaldehyde:NADP+ oxidoreductase (r_0779), EC 1.2.1.5
   4-hydroxyphenylacetaldehyde + H2O + NADP(+) → 4-hydroxyphenylacetate + H+ + NADPH  (mitochondrion)
   Genes: ALD2 [KLMA_20673] or ALD4 [KLMA_50012] or ALD5 [KLMA_40404] or ALD6 [KLMA_10742] or aldA [KLMA_20672]

40. 4-Hydroxyphenylacetaldehyde:NADP+ oxidoreductase (reversible) (r_0779_REV), EC 1.2.1.5
   4-hydroxyphenylacetate + H+ + NADPH → 4-hydroxyphenylacetaldehyde + H2O + NADP(+)  (mitochondrion)
   Genes: ALD2 [KLMA_20673] or ALD4 [KLMA_50012] or ALD5 [KLMA_40404] or ALD6 [KLMA_10742] or aldA [KLMA_20672]

41. 3,4-Dihydroxyphenylacetaldehyde:NADP+ oxidoreductase (r_0783), EC 1.2.1.5
   3,4-dihydroxyphenylacetaldehyde + H2O + NADP(+) → 3,4-dihydroxyphenylacetate + H+ + NADPH  (mitochondrion)
   Genes: ALD2 [KLMA_20673] or ALD4 [KLMA_50012] or ALD5 [KLMA_40404] or ALD6 [KLMA_10742] or aldA [KLMA_20672]

42. 3,4-Dihydroxyphenylacetaldehyde:NAD+ oxidoreductase (reversible) (r_0781_REV), EC 1.2.1.5, 1.2.1.29
   3,4-dihydroxyphenylacetate + H+ + NADH → 3,4-dihydroxyphenylacetaldehyde + H2O + NAD  (mitochondrion)
   Genes: ALD2 [KLMA_20673] or ALD4 [KLMA_50012] or ALD5 [KLMA_40404] or ALD6 [KLMA_10742] or aldA [KLMA_20672]

43. 3,4-Dihydroxyphenylacetaldehyde:NAD+ oxidoreductase (r_0781), EC 1.2.1.5, 1.2.1.29
   3,4-dihydroxyphenylacetaldehyde + H2O + NAD → 3,4-dihydroxyphenylacetate + H+ + NADH  (mitochondrion)
   Genes: ALD2 [KLMA_20673] or ALD4 [KLMA_50012] or ALD5 [KLMA_40404] or ALD6 [KLMA_10742] or aldA [KLMA_20672]

44. 3,4-Dihydroxyphenylacetaldehyde:NADP+ oxidoreductase (reversible) (r_0783_REV), EC 1.2.1.5
   3,4-dihydroxyphenylacetate + H+ + NADPH → 3,4-dihydroxyphenylacetaldehyde + H2O + NADP(+)  (mitochondrion)
   Genes: ALD2 [KLMA_20673] or ALD4 [KLMA_50012] or ALD5 [KLMA_40404] or ALD6 [KLMA_10742] or aldA [KLMA_20672]

45. 3,4-Dihydroxymandelaldehyde:NADP+ oxidoreductase (r_0789), EC 1.2.1.5
   3,4-dihydroxymandelaldehyde + H2O + NADP(+) → 3,4-dihydroxymandelate + H+ + NADPH  (mitochondrion)
   Genes: ALD2 [KLMA_20673] or ALD4 [KLMA_50012] or ALD5 [KLMA_40404] or ALD6 [KLMA_10742] or aldA [KLMA_20672]

46. 3,4-Dihydroxymandelaldehyde:NAD+ oxidoreductase (reversible) (r_0787_REV), EC 1.2.1.5
   3,4-dihydroxymandelate + H+ + NADH → 3,4-dihydroxymandelaldehyde + H2O + NAD  (mitochondrion)
   Genes: ALD2 [KLMA_20673] or ALD4 [KLMA_50012] or ALD5 [KLMA_40404] or ALD6 [KLMA_10742] or aldA [KLMA_20672]

47. 3,4-Dihydroxymandelaldehyde:NAD+ oxidoreductase (r_0787), EC 1.2.1.5
   3,4-dihydroxymandelaldehyde + H2O + NAD → 3,4-dihydroxymandelate + H+ + NADH  (mitochondrion)
   Genes: ALD2 [KLMA_20673] or ALD4 [KLMA_50012] or ALD5 [KLMA_40404] or ALD6 [KLMA_10742] or aldA [KLMA_20672]

48. 3,4-Dihydroxymandelaldehyde:NADP+ oxidoreductase (reversible) (r_0789_REV), EC 1.2.1.5
   3,4-dihydroxymandelate + H+ + NADPH → 3,4-dihydroxymandelaldehyde + H2O + NADP(+)  (mitochondrion)
   Genes: ALD2 [KLMA_20673] or ALD4 [KLMA_50012] or ALD5 [KLMA_40404] or ALD6 [KLMA_10742] or aldA [KLMA_20672]

49. 3-Methoxy-4-hydroxyphenylacetaldehyde:NADP+ oxidoreductase (r_0793), EC 1.2.1.5
   3-methoxy-4-hydroxyphenylacetaldehyde + H2O + NADP(+) → H+ + homovanillate + NADPH  (mitochondrion)
   Genes: ALD2 [KLMA_20673] or ALD4 [KLMA_50012] or ALD5 [KLMA_40404] or ALD6 [KLMA_10742] or aldA [KLMA_20672]

50. 3-Methoxy-4-hydroxyphenylacetaldehyde:NAD+ oxidoreductase (reversible) (r_0791_REV), EC 1.2.1.5
   H+ + homovanillate + NADH → 3-methoxy-4-hydroxyphenylacetaldehyde + H2O + NAD  (mitochondrion)
   Genes: ALD2 [KLMA_20673] or ALD4 [KLMA_50012] or ALD5 [KLMA_40404] or ALD6 [KLMA_10742] or aldA [KLMA_20672]

51. 3-Methoxy-4-hydroxyphenylacetaldehyde:NAD+ oxidoreductase (r_0791), EC 1.2.1.5
   3-methoxy-4-hydroxyphenylacetaldehyde + H2O + NAD → H+ + homovanillate + NADH  (mitochondrion)
   Genes: ALD2 [KLMA_20673] or ALD4 [KLMA_50012] or ALD5 [KLMA_40404] or ALD6 [KLMA_10742] or aldA [KLMA_20672]

52. 3-Methoxy-4-hydroxyphenylacetaldehyde:NADP+ oxidoreductase (reversible) (r_0793_REV), EC 1.2.1.5
   H+ + homovanillate + NADPH → 3-methoxy-4-hydroxyphenylacetaldehyde + H2O + NADP(+)  (mitochondrion)
   Genes: ALD2 [KLMA_20673] or ALD4 [KLMA_50012] or ALD5 [KLMA_40404] or ALD6 [KLMA_10742] or aldA [KLMA_20672]

53. 3-Methoxy-4-hydroxyphenylglycolaldehyde:NADP+ oxidoreductase (r_0797), EC 1.2.1.5
   3-methoxy-4-hydroxyphenylglycolaldehyde + H2O + NADP(+) → 3-methoxy-4-hydroxymandelate + H+ + NADPH  (mitochondrion)
   Genes: ALD2 [KLMA_20673] or ALD4 [KLMA_50012] or ALD5 [KLMA_40404] or ALD6 [KLMA_10742] or aldA [KLMA_20672]

54. 3-Methoxy-4-hydroxyphenylglycolaldehyde:NAD+ oxidoreductase (reversible) (r_0795_REV), EC 1.2.1.5
   3-methoxy-4-hydroxymandelate + H+ + NADH → 3-methoxy-4-hydroxyphenylglycolaldehyde + H2O + NAD  (mitochondrion)
   Genes: ALD2 [KLMA_20673] or ALD4 [KLMA_50012] or ALD5 [KLMA_40404] or ALD6 [KLMA_10742] or aldA [KLMA_20672]

55. 3-Methoxy-4-hydroxyphenylglycolaldehyde:NAD+ oxidoreductase (r_0795), EC 1.2.1.5
   3-methoxy-4-hydroxyphenylglycolaldehyde + H2O + NAD → 3-methoxy-4-hydroxymandelate + H+ + NADH  (mitochondrion)
   Genes: ALD2 [KLMA_20673] or ALD4 [KLMA_50012] or ALD5 [KLMA_40404] or ALD6 [KLMA_10742] or aldA [KLMA_20672]

56. 3-Methoxy-4-hydroxyphenylglycolaldehyde:NADP+ oxidoreductase (reversible) (r_0797_REV), EC 1.2.1.5
   3-methoxy-4-hydroxymandelate + H+ + NADPH → 3-methoxy-4-hydroxyphenylglycolaldehyde + H2O + NADP(+)  (mitochondrion)
   Genes: ALD2 [KLMA_20673] or ALD4 [KLMA_50012] or ALD5 [KLMA_40404] or ALD6 [KLMA_10742] or aldA [KLMA_20672]

57. 4-Hydroxyphenylethanol:NAD+ oxidoreductase (reversible) (No1) (r_0784_REVNo1)
   4-hydroxyphenylacetaldehyde [mitochondrion] + H+ [mitochondrion] + NADH [mitochondrion] + 1.5347e-05 prot_W0T963 [cytoplasm] → 4-hydroxyphenylethanol [mitochondrion] + NAD [mitochondrion]
   Genes: KLMA_40148

58. 4-Hydroxyphenylethanol:NAD+ oxidoreductase (No1) (r_0784No1)
   4-hydroxyphenylethanol [mitochondrion] + NAD [mitochondrion] + 9.8155e-07 prot_W0T963 [cytoplasm] → 4-hydroxyphenylacetaldehyde [mitochondrion] + H+ [mitochondrion] + NADH [mitochondrion]
   Genes: KLMA_40148

59. 3-fumarylpyruvate fumarylhydrolase (No1) (r_0775No1)
   3-fumarylpyruvate [mitochondrion] + H2O [mitochondrion] + 1.0288e-10 prot_W0T8R8 [cytoplasm] → fumarate [mitochondrion] + H+ [mitochondrion] + pyruvate [mitochondrion]
   Genes: FMP41 [KLMA_20753]

60. 3-fumarylpyruvate fumarylhydrolase (reversible) (No1) (r_0775_REVNo1)
   fumarate [mitochondrion] + H+ [mitochondrion] + pyruvate [mitochondrion] + 1.0288e-10 prot_W0T8R8 [cytoplasm] → 3-fumarylpyruvate [mitochondrion] + H2O [mitochondrion]
   Genes: FMP41 [KLMA_20753]

Genes: ALD2, ALD4, ALD5, ALD6, aldA, FMP41, KLMA_40148, ADH1, ADH2, ADH3, ADH4, ADH4a, SFA1, adh